One subsystem of ecoli (jotech/gapseq), a genome-scale metabolic model of an organism or community that the file does not name: 18 reactions and 7 genes.

1. Adenosine:phosphate alpha-D-ribosyltransferase, EC 2.4.2.1
   Phosphate + Adenosine ⇌ Adenine + Ribose 1-phosphate  (cytosol)
   Genes: NP_416902.1 or NP_417084.1 or NP_418801.1
   KEGG R01561; MetaNetX MNXR103343

2. AMP:diphosphate phospho-D-ribosyltransferase, EC 2.4.2.7
   Adenine + PRPP → PPi + H+ + AMP  (cytosol)
   Genes: NP_414667.4 or NP_414773.1 or NP_415002.1
   KEGG R00190; MetaNetX MNXR95482

3. Deoxyadenosine:orthophosphate ribosyltransferase, EC 2.4.2.1
   Phosphate + Deoxyadenosine ⇌ Adenine + deoxyribose-1-phosphate  (cytosol)
   Genes: NP_416902.1 or NP_417084.1 or NP_418801.1
   KEGG R02557; MetaNetX MNXR103344

4. Deoxyguanosine:orthophosphate ribosyltransferase, EC 2.4.2.2, 2.4.2.4
   Phosphate + Deoxyguanosine ⇌ Guanine + deoxyribose-1-phosphate  (cytosol)
   Genes: NP_416902.1 or NP_417084.1 or NP_418799.1 or NP_418801.1
   KEGG R01969; MetaNetX MNXR103346

5. GMP:diphosphate 5-phospho-alpha-D-ribosyltransferase, EC 2.4.2.7
   PRPP + Guanine → PPi + H+ + GMP  (cytosol)
   Genes: NP_414667.4 or NP_414773.1 or NP_415002.1
   KEGG R01229; MetaNetX MNXR100409

6. guanosine:phosphate alpha-D-ribosyltransferase, EC 2.4.2.1
   Phosphate + Guanosine ⇌ Ribose 1-phosphate + Guanine  (cytosol)
   Genes: NP_416902.1 or NP_417084.1 or NP_418801.1
   KEGG R02147; MetaNetX MNXR103345

7. inosine:phosphate alpha-D-ribosyltransferase, EC 2.4.2.1
   Phosphate + Inosine ⇌ Ribose 1-phosphate + HYXN  (cytosol)
   Genes: NP_416902.1 or NP_417084.1 or NP_418801.1
   KEGG R01863; MetaNetX MNXR103347

8. IMP:diphosphate phospho-D-ribosyltransferase, EC 2.4.2.8
   PRPP + HYXN → PPi + H+ + IMP  (cytosol)
   Genes: NP_414667.4 or NP_414773.1
   KEGG R01132; MetaNetX MNXR100752

9. Deoxyinosine:orthophosphate ribosyltransferase, EC 2.4.2.2, 2.4.2.4
   Phosphate + Deoxyinosine ⇌ HYXN + deoxyribose-1-phosphate  (cytosol)
   Genes: NP_416902.1 or NP_417084.1 or NP_418799.1 or NP_418801.1
   KEGG R02748; MetaNetX MNXR103348

10. deoxyuridine:orthophosphate 2-deoxy-D-ribosyltransferase, EC 2.4.2.2, 2.4.2.4
   Phosphate + Deoxyuridine ⇌ Uracil + deoxyribose-1-phosphate  (cytosol)
   Genes: NP_416902.1 or NP_417084.1 or NP_418799.1 or NP_418801.1
   KEGG R02484; MetaNetX MNXR97818

11. purine-nucleoside:phosphate ribosyltransferase, EC 2.4.2.1
   Phosphate + Nebularine ⇌ Ribose 1-phosphate + Purine  (cytosol)
   Genes: NP_416902.1 or NP_417084.1 or NP_418801.1
   KEGG R08368; MetaNetX MNXR103350

12. N-Ribosylnicotinamide:orthophosphate ribosyltransferase, EC 2.4.2.1
   Phosphate + N-Ribosylnicotinamide → H+ + Ribose 1-phosphate + Nicotinamide  (cytosol)
   Genes: NP_416902.1 or NP_417084.1 or NP_418801.1
   KEGG R02294; MetaNetX MNXR103048

13. Nicotinate D-ribonucleoside:orthophosphate ribosyltransferase, EC 2.4.2.1
   Phosphate + Nicotinate D-ribonucleoside → H+ + Ribose 1-phosphate + Niacin  (cytosol)
   Genes: NP_416902.1 or NP_417084.1 or NP_418801.1
   KEGG R02295; MetaNetX MNXR102011

14. Xanthosine:orthophosphate ribosyltransferase, EC 2.4.2.1
   Phosphate + Xanthosine → Ribose 1-phosphate + XAN  (cytosol)
   Genes: NP_416902.1 or NP_417084.1 or NP_418801.1
   KEGG R02297; MetaNetX MNXR103349

15. XMP:pyrophosphate phosphoribosyltransferase, EC 2.4.2.8
   PRPP + XAN → PPi + H+ + XMP  (cytosol)
   Genes: NP_414667.4 or NP_414773.1
   KEGG R02142; MetaNetX MNXR105243

16. 6-thioinosine 5'-monophosphate:diphosphate phospho-D-ribosyltransferase, EC 2.4.2.8
   PRPP + Mercaptopurine ⇌ PPi + 6-Thioinosine 5'-monophosphate  (cytosol)
   Genes: NP_414667.4 or NP_414773.1
   KEGG R08237; MetaNetX MNXR95099

17. 6-methylthiopurine 5'-monophosphate ribonucleotide:diphosphate phospho-D-ribosyltransferase, EC 2.4.2.8
   PRPP + 6-Methylmercaptopurine → PPi + 6-Methylthioinosine-5'-monophosphate  (cytosol)
   Genes: NP_414667.4 or NP_414773.1
   KEGG R08238; MetaNetX MNXR111796

18. 6-thioguanosine monophosphate:diphosphate phospho-D-ribosyltransferase, EC 2.4.2.8
   PRPP + Thioguanine ⇌ PPi + 6-Thioguanosine monophosphate  (cytosol)
   Genes: NP_414667.4 or NP_414773.1
   KEGG R08245; MetaNetX MNXR104799

Subsystem: guanine and guanosine salvage